Model Exported from COBRA Toolbox (medeirosfilho1/Integration-paeruginosa): Reactions with no subsystem (part 1 of 3)
Organism: Pseudomonas aeruginosa PAO1
755 reactions and 484 genes.

- 2-Deoxy-D-gluconate + NAD+ -> 3-Dehydro-2-deoxy-D-gluconate + H+ + NADH in the cytoplasm. 2DGLCNDH_8, encoded by atuG.
- 2-Deoxy-D-gluconate + NAD+ -> 3-Dehydro-2-deoxy-D-gluconate + H+ + NADH in the cytoplasm. 2DGLCNDH_9, encoded by rhlG.
- 2-Deoxy-D-gluconate + NAD+ -> 3-Dehydro-2-deoxy-D-gluconate + H+ + NADH in the cytoplasm. 2DGLCNDH_10, encoded by PA4079.
- 2-Deoxy-D-gluconate + NAD+ -> 3-Dehydro-2-deoxy-D-gluconate + H+ + NADH in the cytoplasm. 2DGLCNDH_11, encoded by PA4098.
- 3ampa + H2O + NAD+ -> ala__B + H+ + NADH in the cytoplasm. 3AMPADH, encoded by PA5312.
- ala__B + Pyruvate -> L-Alanine + Malonate semialdehyde in the cytoplasm. BALAAT_b, encoded by PA0132.
- L-Alanine + ppaca -> 2 Aminoethyl phosphonate + Pyruvate in the cytoplasm. 2AEPPNAT_b, encoded by phnW.
- 2 Aminoethyl phosphonate + Pyruvate -> L-Alanine + ppaca in the cytoplasm. 2AEPPNAT_f, encoded by phnW.
- L-Alanine -> D-Alanine in the cytoplasm. ALARi, encoded by dadX.
- D-Alanine + H2O + O2 -> Hydrogen peroxide + Ammonium + Pyruvate in the cytoplasm. DAMOX_ALA_416, encoded by PA0534.
- L-Homocysteine + Ammonium + Pyruvate -> cysth__L + H2O in the cytoplasm. CYSTLr_b, encoded by PA0400.
- cysth__L + H2O -> L-Homocysteine + Ammonium + Pyruvate in the cytoplasm. CYSTLr_f, encoded by PA0400.
- Glycine betaine + L-Homocysteine -> N,N-Dimethylglycine + L-Methionine in the cytoplasm. GLYBTM_f, encoded by gbt.
- N,N-Dimethylglycine + L-Methionine -> Glycine betaine + L-Homocysteine in the cytoplasm. GLYBTM_b, encoded by gbt.
- 2-Oxoglutarate + L-Methionine -> 2-keto-4-methylthiobutyrate + L-Glutamate in the cytoplasm. TYRTA2_f_1492, encoded by phhC.
- 2-keto-4-methylthiobutyrate + L-Glutamate -> 2-Oxoglutarate + L-Methionine in the cytoplasm. TYRTA2_b_1494, encoded by phhC.
- L-2,4-Diaminobutanoate + 2-Oxoglutarate -> L-Aspartate 4-semialdehyde + L-Glutamate in the cytoplasm. 24DAB4AT_f, encoded by pvdH.
- L-Aspartate 4-semialdehyde + L-Glutamate -> L-2,4-Diaminobutanoate + 2-Oxoglutarate in the cytoplasm. 24DAB4AT_b, encoded by pvdH.
- 2-Oxoglutarate + CoA + NAD+ -> CO2 + NADH + Succinyl-CoA in the cytoplasm. AKGD, encoded by sucA and sucB and lpd3.
- 3oxadp + Succinyl-CoA -> 3-Oxoadipyl-CoA + Succinate in the cytoplasm. PCAIJ_f, encoded by dhcA and dhcB.
- CoA + 3-Oxoadipyl-CoA -> Acetyl-CoA + Succinyl-CoA in the cytoplasm. 3OXACOA, encoded by pcaF.
- 2 Acetyl-CoA -> Acetoacetyl-CoA + CoA in the cytoplasm. ACACT1, encoded by atoB.
- Acetyl-CoA + Propanoyl-CoA -> 2-Methyl-3-acetoacetyl-CoA + CoA in the cytoplasm. ACACT10rr_b, encoded by PA1736.
- 2-Methyl-3-acetoacetyl-CoA + CoA -> Acetyl-CoA + Propanoyl-CoA in the cytoplasm. ACACT10rr_f, encoded by PA1736.
- Acetyl-CoA + ATP C10H12N5O13P3 + Bicarbonate -> ADP C10H12N5O10P2 + H+ + Malonyl CoA C24H33N7O19P3S + Phosphate in the cytoplasm. ACCOACr_f, encoded by accD and accA and accB and accC.
- ADP C10H12N5O10P2 + H+ + Malonyl CoA C24H33N7O19P3S + Phosphate -> Acetyl-CoA + ATP C10H12N5O13P3 + Bicarbonate in the cytoplasm. ACCOACr_b, encoded by accD and accA and accB and accC.
- Acetyl-CoA + H2O + Oxaloacetate -> Citrate + CoA + H+ in the cytoplasm. CS_363, encoded by prpC.
- Citrate -> Isocitrate in the cytoplasm. ACONT_f_72, encoded by acnA.
- Isocitrate -> Citrate in the cytoplasm. ACONT_b_74, encoded by acnA.
- Citrate -> Isocitrate in the cytoplasm. ACONT_f_73, encoded by acnB.
- Isocitrate -> Citrate in the cytoplasm. ACONT_b_75, encoded by acnB.
- Acetyl-CoA + H2O + Oxaloacetate -> Citrate + CoA + H+ in the cytoplasm. CS_364, encoded by gltA.
- Acetyl-CoA + L-Homoserine -> O Acetyl L homoserine C6H11NO4 + CoA in the cytoplasm. HSAT_f, encoded by metX.
- O Acetyl L homoserine C6H11NO4 + CoA -> Acetyl-CoA + L-Homoserine in the cytoplasm. HSAT_b, encoded by metX.
- 3-Methyl-2-oxobutanoate + Acetyl-CoA + H2O -> 3-Carboxy-3-hydroxy-4-methylpentanoate + CoA + H+ in the cytoplasm. IPPS_885, encoded by PA1217.
- 3-Methyl-2-oxobutanoate + Acetyl-CoA + H2O -> 3-Carboxy-3-hydroxy-4-methylpentanoate + CoA + H+ in the cytoplasm. IPPS_886, encoded by leuA.
- Acetyl-CoA + Phosphate -> Acetyl phosphate + CoA in the cytoplasm. PTA, encoded by pta.
- Acetyl phosphate + ADP C10H12N5O10P2 -> Acetate + ATP C10H12N5O13P3 in the cytoplasm. ACKr_b_61, encoded by ackA.
- Acetate + ATP C10H12N5O13P3 -> Acetyl phosphate + ADP C10H12N5O10P2 in the cytoplasm. ACKr_f_59, encoded by ackA.
- Acetyl phosphate + ADP C10H12N5O10P2 -> Acetate + ATP C10H12N5O13P3 in the cytoplasm. ACKr_b_62, encoded by purT.
- Acetate + ATP C10H12N5O13P3 -> Acetyl phosphate + ADP C10H12N5O10P2 in the cytoplasm. ACKr_f_60, encoded by purT.
- Acetate + ATP C10H12N5O13P3 + CoA -> Acetyl-CoA + AMP C10H12N5O7P + Diphosphate in the cytoplasm. ACS_79, encoded by acsA.
- 1.5 3-Phospho-D-glycerate + 3.7 Acetyl-CoA + 1.1 2-Oxoglutarate + 41.3 ATP C10H12N5O13P3 + 0.4 D-Erythrose 4-phosphate + 0.1 D-Fructose 6-phosphate + 0.1 Glyceraldehyde 3-phosphate + 0.2 D-Glucose 6-phosphate + 3.5 NAD+ + 18.2 NADPH + 1.8 Oxaloacetate + 0.5 Phosphoenolpyruvate + 2.8 Pyruvate + 0.9 Alpha-D-Ribose 5-phosphate -> 41.3 ADP C10H12N5O10P2 + 3.7 CoA + 9 H+ + 3.5 NADH + 18.2 NADP+ + 41.3 Phosphate in the cytoplasm. DM_EC_PREGRO, no gene assigned. Closed in the default model.
- 1e-06 Calcium + 1e-06 Chloride + 0.045754 5-Methyltetrahydrofolate + 0.007686 PA_core_lipidA + 4.5e-05 Acetyl-CoA + 0.446559 L-Alanine + 0.000915 AMP C10H12N5O7P + 0.25714 L-Arginine + 0.20955 L-Asparagine + 0.20955 L-Aspartate + 41.8483 ATP C10H12N5O13P3 + 9.6e-05 cdlp_PA + 5e-06 CoA + 0.1153 CTP C9H12N3O14P3 + 0.079612 L-Cysteine + 0.022602 DATP C10H12N5O12P3 + 0.023243 DCTP C9H12N3O13P3 + 0.023243 DGTP C10H12N5O13P3 + 0.022602 DTTP C10H13N2O14P3 + 4.5e-05 FAD + 0.22877 L-Glutamine + 0.22877 L-Glutamate + 0.532577 Glycine + 0.140922 Glycogen C6H10O5 + 0.185761 GTP C10H12N5O14P3 + 41.6918 H2O + 0.082357 L-Histidine + 0.252562 L-Isoleucine + 0.391654 L-Leucine + 0.298316 L-Lysine + 0.133601 L-Methionine + 1e-06 Manganese + 0.001967 NAD+ + 4.5e-05 NADH + 0.000118 NADP+ + 0.000366 NADPH + 0.001462 pe_PA + 0.025256 Peptidoglycan subunit of Escherichia coli + 0.000353 pg_PA + 0.161054 L-Phenylalanine + 1e-06 Protoheme C34H30FeN4O4 + 0.192166 L-Proline + 3.9e-05 ps_PA + 0.032027 Putrescine + 0.18759 L-Serine + 0.006405 Spermidine + 2e-06 Succinyl-CoA + 0.220534 L-Threonine + 0.049414 L-Tryptophan + 0.119875 L-Tyrosine + 0.002745 UDPglucose + 0.124451 UTP C9H11N2O15P3 + 0.367862 L-Valine -> 41.6918 ADP C10H12N5O10P2 + 41.6914 H+ + 41.6936 Phosphate + 0.668191 Diphosphate in the cytoplasm. PA_Biomass6_DM, no gene assigned.
- Acetate + ATP C10H12N5O13P3 + CoA -> Acetyl-CoA + AMP C10H12N5O7P + Diphosphate in the cytoplasm. ACS_80, encoded by PA2555.
- Acetate + ATP C10H12N5O13P3 + CoA -> Acetyl-CoA + AMP C10H12N5O7P + Diphosphate in the cytoplasm. ACS_81, encoded by acsB.
- ATP C10H12N5O13P3 + L-Homoserine -> ADP C10H12N5O10P2 + H+ + O-Phospho-L-homoserine in the cytoplasm. HSK_847, encoded by thrH.
- ATP C10H12N5O13P3 + L-Homoserine -> ADP C10H12N5O10P2 + H+ + O-Phospho-L-homoserine in the cytoplasm. HSK_848, encoded by thrB.
- O Acetyl L homoserine C6H11NO4 + L-Cysteine -> Acetate + cysth__L + H+ in the cytoplasm. SHSL5, encoded by PA0400.
- 3-Methylbut-2-enoyl-CoA + ATP C10H12N5O13P3 + Bicarbonate -> 3-Methylglutaconyl-CoA + ADP C10H12N5O10P2 + H+ + Phosphate in the cytoplasm. MCCc, encoded by liuD and liuB.
- 2-Methyl-3-acetoacetyl-CoA + H+ + NADH -> (S)-3-Hydroxy-2-methylbutyryl-CoA + NAD+ in the cytoplasm. HACD8_b, encoded by fabB.
- (S)-3-Hydroxy-2-methylbutyryl-CoA + NAD+ -> 2-Methyl-3-acetoacetyl-CoA + H+ + NADH in the cytoplasm. HACD8_f, encoded by fabB.
- 3-Oxoadipyl-CoA + Succinate -> 3oxadp + Succinyl-CoA in the cytoplasm. PCAIJ_b, encoded by dhcA and dhcB.
- 3oxadp + H+ -> 5-Oxo-4,5-dihydrofuran-2-acetate + H2O in the cytoplasm. PCAD_b, encoded by pcaD.
- 5-Oxo-4,5-dihydrofuran-2-acetate -> 25d5o2a in the cytoplasm. CATC_b, encoded by catC.
- 25d5o2a -> H+ + hdd__CC in the cytoplasm. CATB_f, encoded by catB.
- H+ + hdd__CC -> 25d5o2a in the cytoplasm. CATB_b, encoded by catB.
- 25d5o2a -> 5-Oxo-4,5-dihydrofuran-2-acetate in the cytoplasm. CATC_f, encoded by catC.
- 5-Oxo-4,5-dihydrofuran-2-acetate + CO2 -> 2c25dho + H+ in the cytoplasm. PCAC_b_1176, encoded by pcaC.
- 2c25dho + H+ -> 5-Oxo-4,5-dihydrofuran-2-acetate + CO2 in the cytoplasm. PCAC_f_1174, encoded by pcaC.
- 5-Oxo-4,5-dihydrofuran-2-acetate + CO2 -> 2c25dho + H+ in the cytoplasm. PCAC_b_1177, encoded by PA4486.
- 2c25dho + H+ -> 5-Oxo-4,5-dihydrofuran-2-acetate + CO2 in the cytoplasm. PCAC_f_1175, encoded by PA4486.
- 5-Oxo-4,5-dihydrofuran-2-acetate + H2O -> 3oxadp + H+ in the cytoplasm. PCAD_f, encoded by pcaD.
- 2-Oxoglutarate + L-Aspartate -> L-Glutamate + Oxaloacetate in the cytoplasm. ASPTA1_f, encoded by aruH.
- L-Glutamate + Pyridoxal 5'-phosphate -> 2-Oxoglutarate + Pyridoxamine 5'-phosphate in the cytoplasm. ALATA_G2_147, encoded by glyA2.
- 2-Oxoglutarate + L-Phenylalanine -> L-Glutamate + Phenylpyruvate in the cytoplasm. PHETA1_f_1220, encoded by phhC.
- L-Glutamate + Pyridoxal 5'-phosphate -> 2-Oxoglutarate + Pyridoxamine 5'-phosphate in the cytoplasm. ALATA_G2_148, encoded by glyA1.
- 2-Oxoglutarate + L-Phenylalanine -> L-Glutamate + Phenylpyruvate in the cytoplasm. PHETA1_f_1221, encoded by PA3139.
- L-Glutamate + Oxaloacetate -> 2-Oxoglutarate + L-Aspartate in the cytoplasm. ASPTA1_b, encoded by aruH.
- 2-Oxoglutarate + L-Tyrosine -> 3-(4-Hydroxyphenyl)pyruvate + L-Glutamate in the cytoplasm. TYRTA_f_1478, encoded by PA2032.
- 3-(4-Hydroxyphenyl)pyruvate + O2 -> CO2 + Homogentisate C8H7O4 in the cytoplasm. HPPDO1_839, encoded by PA0242.
- Homogentisate C8H7O4 + O2 -> 4 Maleylacetoacetate C8H6O6 + H+ in the cytoplasm. HGENDO, encoded by hmgA.
- 4 Maleylacetoacetate C8H6O6 -> 4 Fumarylacetoacetate C8H6O6 in the cytoplasm. MLACI_999, encoded by PA1655.
- 4 Fumarylacetoacetate C8H6O6 + H2O -> Acetoacetate + Fumarate + H+ in the cytoplasm. FUMACA, encoded by fahA.
- Acetoacetate + H+ + NADH -> 3hbut__R + NAD+ in the cytoplasm. 3HBUTDH_b, encoded by bdhA.
- 3hbut__R + NAD+ -> Acetoacetate + H+ + NADH in the cytoplasm. 3HBUTDH_f, encoded by bdhA.
- Acetoacetate + ATP C10H12N5O13P3 + CoA -> Acetoacetyl-CoA + AMP C10H12N5O7P + Diphosphate in the cytoplasm. ACAC, encoded by PA1997.
- AMP C10H12N5O7P + Fumarate -> N6-(1,2-Dicarboxyethyl)-AMP in the cytoplasm. ADSL1r_b_110, encoded by purB.
- N6-(1,2-Dicarboxyethyl)-AMP -> AMP C10H12N5O7P + Fumarate in the cytoplasm. ADSL1r_f_107, encoded by purB.
- AMP C10H12N5O7P + Fumarate -> N6-(1,2-Dicarboxyethyl)-AMP in the cytoplasm. ADSL1r_b_111, encoded by PA3516.
- N6-(1,2-Dicarboxyethyl)-AMP -> AMP C10H12N5O7P + Fumarate in the cytoplasm. ADSL1r_f_108, encoded by PA3516.
- AMP C10H12N5O7P + Fumarate -> N6-(1,2-Dicarboxyethyl)-AMP in the cytoplasm. ADSL1r_b_112, encoded by PA3517.
- N6-(1,2-Dicarboxyethyl)-AMP -> AMP C10H12N5O7P + Fumarate in the cytoplasm. ADSL1r_f_109, encoded by PA3517.
- Fumarate + H2O -> L-Malate in the cytoplasm. FUM_f_543, encoded by fumC2.
- L-Malate -> Fumarate + H2O in the cytoplasm. FUM_b_546, encoded by fumC2.
- Fumarate + H2O -> L-Malate in the cytoplasm. FUM_f_544, encoded by PA4333.
- L-Malate -> Fumarate + H2O in the cytoplasm. FUM_b_547, encoded by PA4333.
- Fumarate + H2O -> L-Malate in the cytoplasm. FUM_f_545, encoded by fumC1.
- L-Malate -> Fumarate + H2O in the cytoplasm. FUM_b_548, encoded by fumC1.
- L-Malate + ubq8 -> Oxaloacetate + ubq8h2 in the cytoplasm. MDH2_975, encoded by mqoA.
- H+ + Oxaloacetate -> CO2 + Pyruvate in the cytoplasm. OXDE, encoded by PA5435.
- L-Aspartate 4-semialdehyde + Pyruvate -> 2,3-Dihydrodipicolinate + H+ + 2 H2O in the cytoplasm. DHDPS_446, encoded by PA0223.
- L-Aspartate 4-semialdehyde + Pyruvate -> 2,3-Dihydrodipicolinate + H+ + 2 H2O in the cytoplasm. DHDPS_447, encoded by dapA.
- L-Aspartate 4-semialdehyde + Pyruvate -> 2,3-Dihydrodipicolinate + H+ + 2 H2O in the cytoplasm. DHDPS_448, encoded by PA1254.
- L-Aspartate 4-semialdehyde + Pyruvate -> 2,3-Dihydrodipicolinate + H+ + 2 H2O in the cytoplasm. DHDPS_449, encoded by PA4188.
- Acetaldehyde + ubq8h2 -> Ethanol + ubq8 in the cytoplasm. ALCDUBQ8_b_169, encoded by adhA.
- Ethanol + ubq8 -> Acetaldehyde + ubq8h2 in the cytoplasm. ALCDUBQ8_f_167, encoded by adhA.
- Acetaldehyde + ubq8h2 -> Ethanol + ubq8 in the cytoplasm. ALCDUBQ8_b_170, encoded by exaA and exaB.
- Ethanol + ubq8 -> Acetaldehyde + ubq8h2 in the cytoplasm. ALCDUBQ8_f_168, encoded by exaA and exaB.
- Acetaldehyde + H2O + NAD+ -> Acetate + 2 H+ + NADH in the cytoplasm. ALDD2x_172, encoded by PA0219.
- Acetaldehyde + H2O + NAD+ -> Acetate + 2 H+ + NADH in the cytoplasm. ALDD2x_173, encoded by exaC.
- Acetaldehyde + H2O + NAD+ -> Acetate + 2 H+ + NADH in the cytoplasm. ALDD2x_174, encoded by PA4022.
- Acetaldehyde + H2O + NAD+ -> Acetate + 2 H+ + NADH in the cytoplasm. ALDD2x_175, encoded by PA5312.
- Acetaldehyde + Glycine -> L-Threonine in the cytoplasm. THRA_b_1432, encoded by PA0902.
- CoA + L-Threonine -> Acetyl-CoA + Glycine + Hydrogen in the cytoplasm. KBL1_890, encoded by PA2119.
- Glycine + H2O + 5,10-Methylenetetrahydrofolate -> L-Serine + 5,6,7,8-Tetrahydrofolate in the cytoplasm. GHMT_b_611, encoded by glyA2.
- 0.02 cdpdag_PA + L-Serine -> CMP C9H12N3O8P + H+ + 0.02 ps_PA in the cytoplasm. CDPDSPr_PA_f, encoded by pssA.
- CMP C9H12N3O8P + H+ + 0.02 pglyp_PA -> 0.02 cdpdag_PA + Glycerol 3-phosphate in the cytoplasm. CDGPTr_PA_b, encoded by pgsA.
- 0.02 cdpdag_PA + Glycerol 3-phosphate -> CMP C9H12N3O8P + H+ + 0.02 pglyp_PA in the cytoplasm. CDGPTr_PA_f, encoded by pgsA.
- CMP C9H12N3O8P + H+ + 0.02 ps_PA -> 0.02 cdpdag_PA + L-Serine in the cytoplasm. CDPDSPr_PA_b, encoded by pssA.
- 0.02 cdpdag_PA + 0.02 pg_PA -> 0.02 cdlp_PA + CMP C9H12N3O8P + H+ in the cytoplasm. CLPNS_PA, encoded by PA2155.
- 0.02 cdlp_PA + Glycerol -> 0.04 pg_PA in the cytoplasm. CLPNS2_PA_b, encoded by cls.
- 0.04 pg_PA -> 0.02 cdlp_PA + Glycerol in the cytoplasm. CLPNS2_PA_f, encoded by cls.
- ATP C10H12N5O13P3 + Glycerol -> ADP C10H12N5O10P2 + Glycerol 3-phosphate + H+ in the cytoplasm. GLYK_684, encoded by PA1487.
- 0.51 Trans Octadec 2 enoyl acyl carrier protein C18H33OX + 0.5 Glycerol 3-phosphate + 0.13 Cis-hexadec-9-enoyl-[acyl-carrier protein] (n-C16:1) + 0.03 ocdACP + 0.33 Palmitoyl-ACP (n-C16:0ACP) -> 0.01 12dag3p_PA + ACP in the cytoplasm. 12DAG3Ps_PA, encoded by lptA and plsB.
- 0.02 12dag3p_PA + CTP C9H12N3O14P3 + H+ -> 0.02 cdpdag_PA + Diphosphate in the cytoplasm. PHCYTr_PA_f, encoded by cdsA.
- 0.02 cdpdag_PA + Diphosphate -> 0.02 12dag3p_PA + CTP C9H12N3O14P3 + H+ in the cytoplasm. PHCYTr_PA_b, encoded by cdsA.
- CTP C9H12N3O14P3 + 3-Deoxy-D-manno-2-octulosonate -> CMP-3-deoxy-D-manno-octulosonate + Diphosphate in the cytoplasm. DMOCT, encoded by kdsB.
- PA_lipidA + CMP-3-deoxy-D-manno-octulosonate -> PA_KDOlipidA + CMP C9H12N3O8P + H+ in the cytoplasm. PA_MOAT, encoded by waaA.
- PA_KDOlipidA + CMP-3-deoxy-D-manno-octulosonate -> PA_KDO2lipidA + CMP C9H12N3O8P + H+ in the cytoplasm. PA_MOAT2, encoded by waaA.
- PA_KDO2lipidA + adphep__L,D -> PA_core1_lipidA + ADP C10H12N5O10P2 in the cytoplasm. PA_CORE1s, encoded by waaC.
- PA_core1_lipidA + adphep__L,D -> PA_core2_lipidA + ADP C10H12N5O10P2 in the cytoplasm. PA_CORE2s, encoded by waaF.
- PA_core2_lipidA + UDPgalactose -> PA_core3_lipidA + UDP C9H11N2O12P2 in the cytoplasm. PA_CORE3s, encoded by waaG.
- PA_core3_lipidA + 3 UDPglucose -> PA_core4_lipidA + 3 UDP C9H11N2O12P2 in the cytoplasm. PA_CORE4s, encoded by waaG.
- PA_core4_lipidA + 2 DTDP 6 deoxy L mannose -> PA_core5_lipidA + 2 DTDP C10H13N2O11P2 in the cytoplasm. PA_CORE5s, no gene assigned.
- PA_core5_lipidA + UDPglucose -> PA_core6_lipidA + UDP C9H11N2O12P2 in the cytoplasm. PA_CORE6s, encoded by waaG.
- PA_core6_lipidA + 3 ATP C10H12N5O13P3 -> PA_core7_lipidA + 3 ADP C10H12N5O10P2 + 3 H+ in the cytoplasm. PA_CORE7s, encoded by PA5008 and waaP.
- PA_core7_lipidA + L-Alanine + Carbamoyl phosphate -> PA_core_lipidA + H2O + Phosphate in the cytoplasm. PA_COREs, no gene assigned.
- PA_core_lipidA + udcppfmm -> PA_LPS_B + Undecaprenyl diphosphate in the cytoplasm. PA_LPS_Bs, encoded by wzx and wzy and wzz.
- PA_core_lipidA + rha4glcnacppund -> PA_LPS_A + Undecaprenyl diphosphate in the cytoplasm. PA_LPS_As, no gene assigned.
- Glycerol 3-phosphate + ubq8 -> Dihydroxyacetone phosphate + ubq8h2 in the cytoplasm. G3PD5_564, encoded by PA3025.
- L-Aspartate + Dihydroxyacetone phosphate + FAD -> FADH2 + H+ + 2 H2O + Phosphate + Quinolinate in the cytoplasm. ASPO8, encoded by nadB and nadA.
- 2 Nitric oxide + ubq8h2 -> H2O + Nitrous oxide + ubq8 in the cytoplasm. NOR, encoded by norC and norB.
- Nitrous oxide + ubq8h2 -> H2O + Nitrogen + ubq8 in the cytoplasm. NOSR, encoded by nosZ.
- Glycerol 3-phosphate + ubq8 -> Dihydroxyacetone phosphate + ubq8h2 in the cytoplasm. G3PD5_565, encoded by glpD.
- L-Lactate + ubq8 -> Pyruvate + ubq8h2 in the cytoplasm. L__LACD2_902, encoded by lldA.
- L-Lactate + ubq8 -> Pyruvate + ubq8h2 in the cytoplasm. L__LACD2_903, encoded by lldD.
- L-Malate + ubq8 -> Oxaloacetate + ubq8h2 in the cytoplasm. MDH2_976, encoded by mqoB.
- H+ + NADH + ubq8 -> NAD+ + ubq8h2 in the cytoplasm. NADH12_1033, encoded by ndh.
- H+ + NADH + ubq8 -> NAD+ + ubq8h2 in the cytoplasm. NADH12_1034, encoded by PA4975.
- H+ + NADPH + ubq8 -> NADP+ + ubq8h2 in the cytoplasm. NADPHQO, encoded by PA4975.
- D-Glucose + ubq8 -> D Glucono 1 5 lactone C6H10O6 + ubq8h2 in the cytoplasm. QGDH, encoded by gcd.
- NADPH + ubq8 -> NADP+ + ubq8h in the cytoplasm. QUINOR, encoded by qor.
- ATP C10H12N5O13P3 + Glycerol -> ADP C10H12N5O10P2 + Glycerol 3-phosphate + H+ in the cytoplasm. GLYK_685, encoded by PA3579.
- ATP C10H12N5O13P3 + Glycerol -> ADP C10H12N5O10P2 + Glycerol 3-phosphate + H+ in the cytoplasm. GLYK_686, encoded by glpK.
- L-Serine + 5,6,7,8-Tetrahydrofolate -> Glycine + H2O + 5,10-Methylenetetrahydrofolate in the cytoplasm. GHMT_f_608, encoded by glyA2.
- Glycine + H2O + 5,10-Methylenetetrahydrofolate -> L-Serine + 5,6,7,8-Tetrahydrofolate in the cytoplasm. GHMT_b_612, encoded by glyA3.
- L-Serine + 5,6,7,8-Tetrahydrofolate -> Glycine + H2O + 5,10-Methylenetetrahydrofolate in the cytoplasm. GHMT_f_609, encoded by glyA3.
- Glycine + H2O + 5,10-Methylenetetrahydrofolate -> L-Serine + 5,6,7,8-Tetrahydrofolate in the cytoplasm. GHMT_b_613, encoded by glyA1.
- L-Serine + 5,6,7,8-Tetrahydrofolate -> Glycine + H2O + 5,10-Methylenetetrahydrofolate in the cytoplasm. GHMT_f_610, encoded by glyA1.
- Glycine + NAD+ + 5,6,7,8-Tetrahydrofolate -> CO2 + 5,10-Methylenetetrahydrofolate + NADH + Ammonium in the cytoplasm. GLYCL_679, encoded by lpdG and lpdV and lpd3.
- Glycine + NAD+ + 5,6,7,8-Tetrahydrofolate -> CO2 + 5,10-Methylenetetrahydrofolate + NADH + Ammonium in the cytoplasm. GLYCL_680, encoded by gcvT2 and gcvP2 and gcvH2.
- Glycine + NAD+ + 5,6,7,8-Tetrahydrofolate -> CO2 + 5,10-Methylenetetrahydrofolate + NADH + Ammonium in the cytoplasm. GLYCL_681, encoded by gcvP1 and gcvH1 and gcvT1.
- Glycine + H2O + O2 -> Glyoxylate + Hydrogen peroxide + Ammonium in the cytoplasm. GLYO1_687, encoded by PA0534.
- Glycine + H2O + O2 -> Glyoxylate + Hydrogen peroxide + Ammonium in the cytoplasm. GLYO1_688, encoded by PA1028.
- Glycine + H2O + O2 -> Glyoxylate + Hydrogen peroxide + Ammonium in the cytoplasm. GLYO1_689, encoded by PA1267.
- Glycine + H2O + O2 -> Glyoxylate + Hydrogen peroxide + Ammonium in the cytoplasm. GLYO1_690, encoded by PA1489.
- Glycine + H2O + O2 -> Glyoxylate + Hydrogen peroxide + Ammonium in the cytoplasm. GLYO1_691, encoded by PA1565.
- Glycine + H2O + O2 -> Glyoxylate + Hydrogen peroxide + Ammonium in the cytoplasm. GLYO1_692, encoded by PA1567.
- Glycine + H2O + O2 -> Glyoxylate + Hydrogen peroxide + Ammonium in the cytoplasm. GLYO1_693, encoded by PA1918.
- Glycine + H2O + O2 -> Glyoxylate + Hydrogen peroxide + Ammonium in the cytoplasm. GLYO1_694, encoded by hcnC.
- Glycine + H2O + O2 -> Glyoxylate + Hydrogen peroxide + Ammonium in the cytoplasm. GLYO1_695, encoded by PA2776.
- Glycine + H2O + O2 -> Glyoxylate + Hydrogen peroxide + Ammonium in the cytoplasm. GLYO1_696, encoded by PA3424.
- Glycine + H2O + O2 -> Glyoxylate + Hydrogen peroxide + Ammonium in the cytoplasm. GLYO1_697, encoded by PA3456.
- Glycine + H2O + O2 -> Glyoxylate + Hydrogen peroxide + Ammonium in the cytoplasm. GLYO1_698, encoded by dauA.
- Glycine + H2O + O2 -> Glyoxylate + Hydrogen peroxide + Ammonium in the cytoplasm. GLYO1_699, encoded by PA4548.
- Glycine + H2O + O2 -> Glyoxylate + Hydrogen peroxide + Ammonium in the cytoplasm. GLYO1_700, encoded by PA5145.
- Glycine + H2O + O2 -> Glyoxylate + Hydrogen peroxide + Ammonium in the cytoplasm. GLYO1_701, encoded by PA5309.
- Acetaldehyde + Glycine -> L-Threonine in the cytoplasm. THRA_b_1433, encoded by ltaA.
- CoA + L-Threonine -> Acetyl-CoA + Glycine + Hydrogen in the cytoplasm. KBL1_891, encoded by PA2158.
- Acetaldehyde + Glycine -> L-Threonine in the cytoplasm. THRA2_1434, encoded by glyA2.
- CoA + L-Threonine -> Acetyl-CoA + Glycine + Hydrogen in the cytoplasm. KBL1_892, encoded by PA2188.
- Acetaldehyde + Glycine -> L-Threonine in the cytoplasm. THRA2_1435, encoded by glyA3.
- CoA + L-Threonine -> Acetyl-CoA + Glycine + Hydrogen in the cytoplasm. KBL1_893, encoded by PA4097.
- Acetaldehyde + Glycine -> L-Threonine in the cytoplasm. THRA2_1436, encoded by glyA1.
- CoA + L-Threonine -> Acetyl-CoA + Glycine + Hydrogen in the cytoplasm. KBL1_894, encoded by PA4153.
- 1cxvcxp + 0.5 Hydrogen -> 3hhpp + CO2 in the cytoplasm. CVXCXPPM, encoded by prpB.
- CoA + L-Threonine -> Acetyl-CoA + Glycine + Hydrogen in the cytoplasm. KBL1_895, encoded by fdhA.
- L-Threonine -> Acetaldehyde + Glycine in the cytoplasm. THRA_f_1430, encoded by PA0902.
- L-Threonine -> Acetaldehyde + Glycine in the cytoplasm. THRA_f_1431, encoded by ltaA.
- L-Threonine -> 2-Oxobutanoate + Ammonium in the cytoplasm. THRD_L_1437, encoded by ilvA1.
- L-Threonine -> 2-Oxobutanoate + Ammonium in the cytoplasm. THRD_L_1438, encoded by ilvA2.
- L-Threonine -> 2-Oxobutanoate + Ammonium in the cytoplasm. THRD_L_1439, encoded by sdaA.
- L-Threonine -> 2-Oxobutanoate + Ammonium in the cytoplasm. THRD_L_1440, encoded by PA2683.
- L-Threonine -> 2-Oxobutanoate + Ammonium in the cytoplasm. THRD_L_1441, encoded by sdaB.
- L-Serine -> Ammonium + Pyruvate in the cytoplasm. SERD_L_1360, encoded by sdaA.
- L-Serine -> Ammonium + Pyruvate in the cytoplasm. SERD_L_1361, encoded by sdaB.
- H2O + 0.02 pglyp_PA -> 0.02 pg_PA + Phosphate in the cytoplasm. PGPPH_PA, encoded by pgpA.
- 0.02 ps_PA -> CO2 + 0.02 pe_PA in the cytoplasm. PSDC_PA, encoded by psd.
- L-Malate + NAD+ -> CO2 + NADH + Pyruvate in the cytoplasm. ME1x_978, encoded by PA3471.
- L-Malate + NAD+ -> CO2 + NADH + Pyruvate in the cytoplasm. ME1x_979, encoded by PA5046.
- L-Malate + NADP+ -> CO2 + NADPH + Pyruvate in the cytoplasm. ME2_981, encoded by PA3471.
- L-Malate + NADP+ -> CO2 + NADPH + Pyruvate in the cytoplasm. ME2_982, encoded by PA5046.
- 4 Maleylacetoacetate C8H6O6 -> 4 Fumarylacetoacetate C8H6O6 in the cytoplasm. MLACI_1000, encoded by maiA.
- 4 Maleylacetoacetate C8H6O6 -> 4 Fumarylacetoacetate C8H6O6 in the cytoplasm. MLACI_1001, encoded by PA2473.
- 4 Maleylacetoacetate C8H6O6 -> 4 Fumarylacetoacetate C8H6O6 in the cytoplasm. MLACI_1002, encoded by PA3035.
- 3-(4-Hydroxyphenyl)pyruvate + O2 -> CO2 + Homogentisate C8H7O4 in the cytoplasm. HPPDO1_840, encoded by hpd.
- 3-(4-Hydroxyphenyl)pyruvate + L-Glutamate -> 2-Oxoglutarate + L-Tyrosine in the cytoplasm. TYRTA_b_1485, encoded by PA2032.
- 2-Oxoglutarate + L-Tyrosine -> 3-(4-Hydroxyphenyl)pyruvate + L-Glutamate in the cytoplasm. TYRTA_f_1479, encoded by PA2828.
- 3-(4-Hydroxyphenyl)pyruvate + L-Glutamate -> 2-Oxoglutarate + L-Tyrosine in the cytoplasm. TYRTA_b_1486, encoded by PA2828.
- 2-Oxoglutarate + L-Tyrosine -> 3-(4-Hydroxyphenyl)pyruvate + L-Glutamate in the cytoplasm. TYRTA_f_1480, encoded by PA2897.
- 3-(4-Hydroxyphenyl)pyruvate + L-Glutamate -> 2-Oxoglutarate + L-Tyrosine in the cytoplasm. TYRTA_b_1487, encoded by PA2897.
- 2-Oxoglutarate + L-Tyrosine -> 3-(4-Hydroxyphenyl)pyruvate + L-Glutamate in the cytoplasm. TYRTA_f_1481, encoded by PA3659.
- 3-(4-Hydroxyphenyl)pyruvate + L-Glutamate -> 2-Oxoglutarate + L-Tyrosine in the cytoplasm. TYRTA_b_1488, encoded by PA3659.
- 2-Oxoglutarate + L-Tyrosine -> 3-(4-Hydroxyphenyl)pyruvate + L-Glutamate in the cytoplasm. TYRTA_f_1482, encoded by PA3798.
- 3-(4-Hydroxyphenyl)pyruvate + L-Glutamate -> 2-Oxoglutarate + L-Tyrosine in the cytoplasm. TYRTA_b_1489, encoded by PA3798.
- 2-Oxoglutarate + L-Tyrosine -> 3-(4-Hydroxyphenyl)pyruvate + L-Glutamate in the cytoplasm. TYRTA_f_1483, encoded by PA4132.
- 3-(4-Hydroxyphenyl)pyruvate + L-Glutamate -> 2-Oxoglutarate + L-Tyrosine in the cytoplasm. TYRTA_b_1490, encoded by PA4132.
- 2-Oxoglutarate + L-Tyrosine -> 3-(4-Hydroxyphenyl)pyruvate + L-Glutamate in the cytoplasm. TYRTA_f_1484, encoded by PA4722.
- 3-(4-Hydroxyphenyl)pyruvate + L-Glutamate -> 2-Oxoglutarate + L-Tyrosine in the cytoplasm. TYRTA_b_1491, encoded by PA4722.
- 2-Oxoglutarate + L-Methionine -> 2-keto-4-methylthiobutyrate + L-Glutamate in the cytoplasm. TYRTA2_f_1493, encoded by PA3139.
- 2-keto-4-methylthiobutyrate + L-Glutamate -> 2-Oxoglutarate + L-Methionine in the cytoplasm. TYRTA2_b_1495, encoded by PA3139.
- 2-Oxoglutarate + damval -> L-Glutamate + glusa + 2 H+ in the cytoplasm. 25DOPs, no gene assigned.
- ATP C10H12N5O13P3 + L-Glutamate + Ammonium -> ADP C10H12N5O10P2 + L-Glutamine + H+ + Phosphate in the cytoplasm. GLNS_i_625, encoded by spuI.
- Adenosyl cobyrinate diamide + 4 ATP C10H12N5O13P3 + 4 L-Glutamine + 4 H2O -> Adenosyl-cobyric acid + 4 ADP C10H12N5O10P2 + 4 L-Glutamate + 4 H+ + 4 Phosphate in the cytoplasm. ADCOBHEXS, encoded by cobQ.
- 1ap2ol + Adenosyl-cobyric acid -> adcoba + H2O in the cytoplasm. ADCOBASr_f_84, encoded by cobD.
- adcoba + H2O -> 1ap2ol + Adenosyl-cobyric acid in the cytoplasm. ADCOBASr_b_86, encoded by cobD.
- 1ap2ol + Adenosyl-cobyric acid -> adcoba + H2O in the cytoplasm. ADCOBASr_f_85, encoded by cobC.
- adcoba + H2O -> 1ap2ol + Adenosyl-cobyric acid in the cytoplasm. ADCOBASr_b_87, encoded by cobC.
- ATP C10H12N5O13P3 + L-Glutamate + Ammonium -> ADP C10H12N5O10P2 + L-Glutamine + H+ + Phosphate in the cytoplasm. GLNS_i_626, encoded by spuB.
- Chorismate + L-Glutamine -> a4dic + L-Glutamate in the cytoplasm. ADICs_91, encoded by phzE2.
- a4dic + H2O -> dhha + H+ + Pyruvate in the cytoplasm. DHHAs_453, encoded by phzD2.
- 2 dhha -> CO2 + 4 H+ + 2 H2O + pca in the cytoplasm. PCAs_1183, encoded by phzA2 and phzB2 and phzC2 and phzF2 and phzG2.
- H+ + NADH + O2 + pca -> 1hphe + CO2 + H2O + NAD+ in the cytoplasm. 1HPHEs, encoded by phzS.
- S-Adenosyl-L-methionine + pca -> 5mpca + S-Adenosyl-L-homocysteine in the cytoplasm. 5MPCAs, encoded by phzM.
- 5mpca + H+ + NADH + O2 -> CO2 + H2O + NAD+ + pyo in the cytoplasm. PYOs, encoded by phzS.
- S-Adenosyl-L-homocysteine + H+ + ubq9 -> 3dmubq9 + S-Adenosyl-L-methionine in the cytoplasm. 3DMUBQ9MT_b, encoded by ubiG.
- 3dmubq9 + S-Adenosyl-L-methionine -> S-Adenosyl-L-homocysteine + H+ + ubq9 in the cytoplasm. 3DMUBQ9MT_f, encoded by ubiG.
- 8-Amino-7-oxononanoate + S-Adenosyl-L-methionine -> S-Adenosyl-4-methylthio-2-oxobutanoate + 7,8-Diaminononanoate in the cytoplasm. AMAOT_f, encoded by bioA.
- S-Adenosyl-4-methylthio-2-oxobutanoate + 7,8-Diaminononanoate -> 8-Amino-7-oxononanoate + S-Adenosyl-L-methionine in the cytoplasm. AMAOT_b, encoded by bioA.
- 8-Amino-7-oxononanoate + CO2 + CoA -> L-Alanine + H+ + Pimeloyl-CoA in the cytoplasm. AOXS_b, encoded by bioF.
- L-Alanine + Pyridoxal 5'-phosphate -> Pyridoxamine 5'-phosphate + Pyruvate in the cytoplasm. ALATA_L2_151, encoded by glyA2.
- L-Alanine + Pyridoxal 5'-phosphate -> Pyridoxamine 5'-phosphate + Pyruvate in the cytoplasm. ALATA_L2_152, encoded by glyA3.
- L-Alanine + Pyridoxal 5'-phosphate -> Pyridoxamine 5'-phosphate + Pyruvate in the cytoplasm. ALATA_L2_153, encoded by glyA1.
- L-Alanine + H+ + Pimeloyl-CoA -> 8-Amino-7-oxononanoate + CO2 + CoA in the cytoplasm. AOXS_f, encoded by bioF.
- L-Alanine + Malonate semialdehyde -> ala__B + Pyruvate in the cytoplasm. BALAAT_f, encoded by PA0132.
- 2 S-Adenosyl-L-methionine + Coproporphyrinogen III + 2 fdxo__4:2 + 2 NADPH -> 2 CO2 + 2 dad__5 + 2 fdxr__4:2 + 2 H+ + 2 L-Methionine + 2 NADP+ + Protoporphyrinogen IX in the cytoplasm. CPPPGOAN, encoded by hemN.
- fdxr__4:2 + H+ + NADP+ -> fdxo__4:2 + NADPH in the cytoplasm. FNOR_f, encoded by fpr.
- fdxo__4:2 + NADPH -> fdxr__4:2 + H+ + NADP+ in the cytoplasm. FNOR_b, encoded by fpr.
- 1.5 O2 + Protoporphyrinogen IX -> 3 H2O + Protoporphyrin in the cytoplasm. PPPGO_1256, encoded by hemK.
- 1.5 O2 + Protoporphyrinogen IX -> 3 H2O + Protoporphyrin in the cytoplasm. PPPGO_1257, encoded by PA5257.
- Protoporphyrinogen IX -> 6 H+ + Protoporphyrin in the cytoplasm. PPPGOan, no gene assigned.
- 3-oxododecanoyl-acp + S-Adenosyl-L-methionine -> 5-Methylthioadenosine + ACP + H+ + n3oxdd__hsl in the cytoplasm. N3OXDD__HSLs, encoded by lasI.
- H2O + n3oxdd__hsl -> 3oxdd + H+ + hsl in the cytoplasm. 3OCHLA, encoded by pvdQ.
- H2O + hsl -> L-Homoserine in the cytoplasm. HSLAC, no gene assigned.
- S-Adenosyl-L-methionine + Butyryl-ACP (n-C4:0ACP) -> 5-Methylthioadenosine + ACP + H+ + nb__hsl in the cytoplasm. NB__HSLs, encoded by rhlI.
- H2O + nb__hsl -> Butyrate (n-C4:0) + H+ + hsl in the cytoplasm. C4HLA, encoded by pvdQ.
- 2 S-Adenosyl-L-methionine + Uroporphyrinogen III -> 2 S-Adenosyl-L-homocysteine + H+ + Dihydrosirohydrochlorin C42H40N4O16 in the cytoplasm. UPP3MT_1541, encoded by PA0510.
- 2 S-Adenosyl-L-methionine + Uroporphyrinogen III -> 2 S-Adenosyl-L-homocysteine + H+ + Dihydrosirohydrochlorin C42H40N4O16 in the cytoplasm. UPP3MT_1542, encoded by cobA.
- 2 S-Adenosyl-L-methionine + Uroporphyrinogen III -> 2 S-Adenosyl-L-homocysteine + H+ + Dihydrosirohydrochlorin C42H40N4O16 in the cytoplasm. UPP3MT_1543, encoded by cysG.
- 2 S-Adenosyl-L-methionine + Uroporphyrinogen III -> 2 S-Adenosyl-L-homocysteine + H+ + Dihydrosirohydrochlorin C42H40N4O16 in the cytoplasm. UPP3MT_1544, encoded by PA5258.
- ATP C10H12N5O13P3 + CO2 + 7,8-Diaminononanoate -> ADP C10H12N5O10P2 + Dethiobiotin + 3 H+ + Phosphate in the cytoplasm. DBTSr_f, encoded by bioD.
- ADP C10H12N5O10P2 + Dethiobiotin + 3 H+ + Phosphate -> ATP C10H12N5O13P3 + CO2 + 7,8-Diaminononanoate in the cytoplasm. DBTSr_b, encoded by bioD.
- ATP C10H12N5O13P3 + L-Glutamine + H2O + pca -> AMP C10H12N5O7P + L-Glutamate + 2 H+ + phe1c + Diphosphate in the cytoplasm. PHE1Cs, encoded by phzH.
- ATP C10H12N5O13P3 + L-Glutamate + Ammonium -> ADP C10H12N5O10P2 + L-Glutamine + H+ + Phosphate in the cytoplasm. GLNS_i_627, encoded by PA2040.
- Chorismate + L-Glutamine -> a4dic + L-Glutamate in the cytoplasm. ADICs_92, encoded by phzE1.
- a4dic + H2O -> dhha + H+ + Pyruvate in the cytoplasm. DHHAs_454, encoded by phzD1.
- 2 dhha -> CO2 + 4 H+ + 2 H2O + pca in the cytoplasm. PCAs_1184, encoded by phzA1 and phzB1 and phzC1 and phzF1 and phzG1.
- ATP C10H12N5O13P3 + L-Glutamate + Ammonium -> ADP C10H12N5O10P2 + L-Glutamine + H+ + Phosphate in the cytoplasm. GLNS_i_628, encoded by PA3356.